851.301 (emmamglass/PATHGENN): Folate biosynthesis
Organism: Fusobacterium nucleatum
13 reactions and 11 genes.
The model file names no subsystems; reactions are grouped by the subsystem or pathway that their identifiers have in BiGG, VMH, KEGG or MetaCyc, so a group may be only a fragment of its pathway.
Identifiers like fhw:RN87_01605 are KEGG genes, often of other species, which seem to stand in for this genome's matching genes.

- Dihydroneopterin <-> Glycolaldehyde + 6-hydroxymethyl dihydropterin in the cytosol. Dihydroneopterin Aldolase (EC 4.1.2.25), encoded by fhw:RN87_01605.
- 6-hydroxymethyl dihydropterin + ATP <-> 2-Amino-4-hydroxy-6-hydroxymethyl-7-8-dihydropteridinediphosphate + AMP + 2 H+ in the cytosol. 2-amino-4-hydroxy-6-hydroxymethyldihydropteridine diphosphokinase (EC 2.7.6.3), encoded by fhw:RN87_01605.
- ABEE + 2-Amino-4-hydroxy-6-hydroxymethyl-7-8-dihydropteridinediphosphate -> PPi + Dihydropteroate in the cytosol. (2-amino-4-hydroxy-7,8-dihydropteridin-6-yl)methyl-diphosphate:4-aminobenzoate 2-amino-4-hydroxydihydropteridine-6-methenyltransferase (EC 2.5.1.15), encoded by fhw:RN87_01600.
- Dihydropteroate + ATP + L-Glutamate -> ADP + Phosphate + H+ + Dihydrofolate in the cytosol. 7,8-dihydrofolate synthetase (EC 6.3.2.12, 6.3.2.17), encoded by erm:EYR00_09860 or fnu:FN1014.
- ABEE + 6-hydroxymethyl dihydropterin <-> H2O + Dihydropteroate in the cytosol. 2-Amino-4-hydroxy-6-hydroxymethyl-7,8-dihydropteridine:4- (EC 2.5.1.15), encoded by fhw:RN87_01600.
- L-Glutamine + Chorismate <-> L-Glutamate + ADC in the cytosol. Aminodeoxychorismate Synthase (EC 2.6.1.85), encoded by fhw:RN87_01205 or fhw:RN87_01200.
- ADC -> ABEE + Pyruvate + H+ in the cytosol. Aminodeoxychorismate Lyase (EC 4.1.3.38), encoded by fnu:FN1729.
- H2O + GTP -> 8-amino-2,12,12-trihydroxy-4,4a,5a,6,9,10,11,11a,12,12a-decahydro-[1,3,2]dioxaphosphinino[4',5':5,6]pyrano[3,2-g]pteridine 2-oxide + PPi + H+ in the cytosol. Molybdenum Cofactor Biosynthesis Protein 1 (EC 4.1.99.18), encoded by peg:E5R92_02260.
- H2O + GTP -> Formamidopyrimidine nucleoside triphosphate + H+ in the cytosol. Gtp 8,9-Hydrolase (EC 3.5.4.16), encoded by fhw:RN87_01610 or fus:HMPREF0409_01019.
- H2O + Formamidopyrimidine nucleoside triphosphate <-> 2,5-Diaminopyrimidine nucleoside triphosphate + Formate + H+ in the cytosol. Formamidopyrimidine Nucleoside Triphosphate Amidohydrolase (EC 3.5.4.16), encoded by fhw:RN87_01610 or fus:HMPREF0409_01019.
- 2,5-Diaminopyrimidine nucleoside triphosphate <-> 2,5-Diamino-6-(5'-triphosphoryl-3',4'-trihydroxy-2'-oxopentyl)- amino-4-oxopyrimidine in the cytosol. 2,5-Diaminopyrimidine Nucleoside Triphosphate Mutase (EC 3.5.4.16), encoded by fhw:RN87_01610 or fus:HMPREF0409_01019.
- 2,5-Diamino-6-(5'-triphosphoryl-3',4'-trihydroxy-2'-oxopentyl)- amino-4-oxopyrimidine -> H2O + 7,8-Dihydroneopterin 3'-triphosphate in the cytosol. 2-Amino-4-Hydroxy-6-(Erythro-1,2,3-Trihydroxypropyl) Dihydropteridine Triphosphate Hydrolase (EC 3.5.4.16), encoded by fhw:RN87_01610 or fus:HMPREF0409_01019.
- 7,8-Dihydroneopterin 3'-triphosphate + H2O -> Dihydroneopterin phosphate + PPi + H+ in the cytosol. Dihydroneopterin triphosphate pyrophosphatase (EC 3.6.1.-, 3.6.1.67), encoded by pdag:4362423_00133.